iML1515 with pDNA synthesis and sink reactions. (Gotsmy/FBA-Hyb): Alternate Carbon Metabolism (part 2 of 2)
Organism: Escherichia coli str. K-12 substr. MG1655
232 reactions and 231 genes.
The model file names no subsystems; reactions are grouped by the subsystem or pathway that their identifiers have in BiGG, VMH, KEGG or MetaCyc, so a group may be only a fragment of its pathway.

- 3-(2,3-Dihydroxyphenyl)propanoate + O2 → H+ + 2-Hydroxy-6-oxonona-2,4-diene-1,9-dioate in the cytosol. 2,3-dihydroxypheylpropionate 1,2-dioxygenase (EC 1.13.11.16), encoded by mhpB [b0348]. Rhea 23840, 23843; KEGG R04376; MetaNetX MNXR100695.
- H2O + 2-Hydroxy-6-oxonona-2,4-diene-1,9-dioate → H+ + 2-Oxopent-4-enoate + Succinate in the cytosol. 2-hydroxy-6-ketonona-2,4-dienedioic acid hydrolase (EC 3.7.1.14), encoded by mhpC [b0349]. MetaNetX MNXR138518.
- L-ascorbate-6-phosphate + H2O → 3-keto-L-gulonate-6-phosphate + H+ in the cytosol. L-ascorbate 6-phosphate lactonase (EC 3.1.1.-), encoded by ulaG [b4192]. Rhea 28803, 28804; KEGG R07677; MetaNetX MNXR138067.
- H2O + 2(alpha-D-Mannosyl-6-phosphate)-D-glycerate → (R)-Glycerate + D-Mannose 6-phosphate in the cytosol. 2-O-alpha-mannosyl-6-phosphate-D-glycerate hydrolase (EC 3.2.1.170), encoded by mngB [b0732]. KEGG R09645; MetaNetX MNXR101397.
- 2-Hydroxy-3-oxopropanoate + H+ + NADH ⇌ (R)-Glycerate + NAD+ in the cytosol. Tartronate semialdehyde reductase (EC 1.1.1.60), encoded by glxR [b0509] or garR [b3125]. Rhea 18846, 18845; KEGG R01745; MetaNetX MNXR100682.
- NAD+ + (-)-Ureidoglycolate → H+ + NADH + Oxalureate in the cytosol. Ureidoglycolate dehydrogenase (EC 1.1.1.154, 1.1.1.350), encoded by allD [b0517]. Rhea 15330, 15331; KEGG R02935; MetaNetX MNXR105152.
- N-acetylmuramate 6-phosphate + H2O → N-Acetyl-D-glucosamine 6-phosphate + D-Lactate in the cytosol. N-acetylmuramate 6-phosphate hydrolase (EC 4.2.1.126), encoded by murQ [b2428]. Rhea 26411, 26410; KEGG R08555; MetaNetX MNXR95273.
- N-Acetyl-D-glucosamine 6-phosphate + H2O → Acetate + D-Glucosamine 6-phosphate in the cytosol. N-acetylglucosamine-6-phosphate deacetylase (EC 3.5.1.25), encoded by nagA [b0677]. Rhea 22936, 22938; KEGG R02059; MetaNetX MNXR95528.
- D-Glucosamine 6-phosphate + H2O → D-Fructose 6-phosphate + Ammonium in the cytosol. Glucosamine-6-phosphate deaminase (EC 3.5.99.6), encoded by nagB [b0678]. KEGG R00765; MetaNetX MNXR99905.
- N-Acetyl-D-mannosamine 6-phosphate ⇌ N-Acetyl-D-glucosamine 6-phosphate in the cytosol. N-acetylmannosamine 6-phosphate epimerase (EC 5.1.3.9), encoded by nanE [b3223]. Rhea 25259, 25257; KEGG R02087; MetaNetX MNXR95804.
- Cytidine + H2O → Cytosine + D-Ribose in the cytosol. Cytidine hydrolase (EC 3.2.2.3, 3.2.2.8), encoded by rihB [b2162] or rihA [b0651] or rihC [b0030]. Rhea 27958, 27959; KEGG R02137; MetaNetX MNXR97040.
- 2-Oxoglutarate + O2 + Taurine → Aminoacetaldehyde + CO2 + H+ + Sulfite + Succinate in the cytosol. Taurine dioxygenase (EC 1.14.11.17), encoded by tauD [b0368]. Rhea 15909, 15910; KEGG R05320; MetaNetX MNXR104730.
- 2-Deoxy-D-ribose 1-phosphate ⇌ 2-Deoxy-D-ribose 5-phosphate in the cytosol. Phosphopentomutase 2 (deoxyribose) (EC 5.4.2.7), encoded by deoB [b4383]. Rhea 25208, 27660; KEGG R02749; MetaNetX MNXR103116.
- 2-Deoxy-D-ribose 5-phosphate → Acetaldehyde + Glyceraldehyde 3-phosphate in the cytosol. Deoxyribose-phosphate aldolase (EC 4.1.2.4), encoded by deoC [b4381]. Rhea 12823, 12822; KEGG R01066; MetaNetX MNXR97787.
- N-Acetylneuraminate → N-Acetyl-D-mannosamine + Pyruvate in the cytosol. N-Acetylneuraminate lyase (EC 4.1.3.3), encoded by nanA [b3225]. Rhea 23297, 23298; KEGG R01811; MetaNetX MNXR95296.
- N-Acetyl-D-mannosamine + ATP → N-Acetyl-D-mannosamine 6-phosphate + ADP + H+ in the cytosol. N-acetyl-D-mannosamine kinase (EC 2.7.1.60), encoded by nanK [b3222]. Rhea 25253, 25256; KEGG R02705; MetaNetX MNXR95805.
- D-Glucarate → 5-Dehydro-4-deoxy-D-glucarate + H2O in the cytosol. Glucarate dehydratase (EC 4.2.1.40), encoded by gudX [b2788] or gudD [b2787]. Rhea 14574, 14576; KEGG R02752; MetaNetX MNXR100220.
- 5-Dehydro-4-deoxy-D-glucarate → 2-Hydroxy-3-oxopropanoate + Pyruvate in the cytosol. 5-dehydro-4-deoxyglucarate aldolase (EC 4.1.2.20), encoded by garL [b3126]. Rhea 27727, 27726; KEGG R02754; MetaNetX MNXR100219.
- Hydroxypyruvate ⇌ 2-Hydroxy-3-oxopropanoate in the cytosol. Hydroxypyruvate isomerase (EC 5.3.1.22), encoded by hyi [b0508]. Rhea 11955, 11954; KEGG R01394; MetaNetX MNXR100692.
- H+ + NADH + O2 + Phenylpropanoate → Cis-3-(3-carboxyethyl)-3,5-cyclohexadiene-1,2-diol + NAD+ in the cytosol. Phenylpropanoate Dioxygenase (EC 1.14.12.19), encoded by hcaD [b2542] and hcaE [b2538] and hcaC [b2540] and hcaF [b2539]. Rhea 20359, 20357; MetaNetX MNXR103134.
- Cis-3-(3-carboxyethyl)-3,5-cyclohexadiene-1,2-diol + NAD+ → 3-(2,3-Dihydroxyphenyl)propanoate + H+ + NADH in the cytosol. 2,3-dihydroxyphenylpropionate dehydrogenase (EC 1.3.1.87), encoded by hcaB [b2541]. Rhea 25065, 25062; MetaNetX MNXR97434.
- Arbutin 6-phosphate + H2O → D-Glucose 6-phosphate + Hydroquinone in the cytosol. Arbutin 6-phosphate glucohydrolase (EC 3.2.1.86), encoded by bglA [b2901] or bglB [b3721] or ascB [b2716]. MetaNetX MNXR95165.
- 3-hydroxycinnamic acid + H+ + NADH + O2 → 2,3-dihydroxicinnamic acid + H2O + NAD+ in the cytosol. 3-hydroxycinnamate hydroxylase (EC 1.14.13.127), encoded by mhpA [b0347]. Rhea 27849, 27847; KEGG R06787; MetaNetX MNXR94893.
- 6 H2O + Myo-Inositol hexakisphosphate → Myo-Inositol + 6 Phosphate in the periplasm. Phytase (periplasm), encoded by appA [b0980]. MetaNetX MNXR102659.
- H2O + Trehalose → 2 D-Glucose in the periplasm. Alpha,alpha-trehalase (periplasm) (EC 3.2.1.28), encoded by treA [b1197]. Rhea 20868, 20869; KEGG R00010, R06103; MetaNetX MNXR95163.
- D-Malate + NAD+ → CO2 + NADH + Pyruvate in the cytosol. Malate decarboxylating oxidoreductase (decarboxylating) (EC 1.1.1.83), encoded by dmlA [b1800]. Rhea 18366, 18365; KEGG R00215; MetaNetX MNXR101339.
- L-Lyxose → L-Xylulose in the cytosol. Lyxose isomerase (EC 5.3.1.-), encoded by rhaA [b3903]. KEGG R01906; MetaNetX MNXR138561.
- ATP + L-Xylulose → ADP + H+ + L-Xylulose 5-phosphate in the cytosol. L-xylulokinase (EC 2.7.1.53), encoded by araB [b0063] or lyxK [b3580]. Rhea 18871, 18872; KEGG R01901; MetaNetX MNXR138925.
- Beta D-Galactose → D-Galactose in the periplasm. Aldose-1-epimerase (EC 5.1.3.3), encoded by galM [b0756]. Rhea 28677, 28675; MetaNetX MNXR99987.
- H2O + UDPgalactose → Alpha-D-Galactose 1-phosphate + 2 H+ + UMP in the periplasm. UDPgalactose pyrophosphohydrolase (EC 3.6.1.45), encoded by ushA [b0480]. MetaNetX MNXR105060.
- Alpha-D-Galactose 1-phosphate + H2O → D-Galactose + Phosphate in the periplasm. D-galactose 1-phosphatase (EC 3.1.3.94), encoded by agp [b1002]. Rhea 29316, 29317; KEGG R10622; MetaNetX MNXR99922.
- H2O + UDP-N-acetyl-D-glucosamine → N-Acetyl-D-glucosamine 1-phosphate + 2 H+ + UMP in the periplasm. UDP-N-acetyl-D-glucosamine pyrophosphohydrolase (periplasm) (EC 3.6.1.45), encoded by ushA [b0480]. MetaNetX MNXR105020.
- N-Acetyl-D-glucosamine 1-phosphate + H2O → N-Acetyl-D-glucosamine + Phosphate in the periplasm. N-acetyl-D-glucosamine 1-phosphatase (periplasm) (EC 3.1.3.10), no gene assigned. MetaNetX MNXR95245.
- H2O + UDP-N-acetyl-D-galactosamine → N-Acetyl-D-galactosamine 1-phosphate + 2 H+ + UMP in the periplasm. UDP-N-acetyl-D-galactosamine pyrophosphohydrolase (periplasm) (EC 3.6.1.45), encoded by ushA [b0480]. MetaNetX MNXR105017.
- N-Acetyl-D-galactosamine 1-phosphate + H2O → N-Acetyl-D-galactosamine + Phosphate in the periplasm. N-acetyl-D-galactosamine 1-phosphatase (periplasm) (EC 3.1.3.10), no gene assigned. MetaNetX MNXR95233.
- H2O + UDP-D-glucuronate → D-Glucuronate 1-phosphate + 2 H+ + UMP in the periplasm. UDP-D-glucuronate pyrophosphohydrolase (periplasm), encoded by ushA [b0480]. Rhea 29562, 29559; MetaNetX MNXR105055.
- D-Glucuronate 1-phosphate + H2O → D-Glucuronate + Phosphate in the periplasm. Glucuronate 1-phosphate phosphatase (periplasm), no gene assigned. MetaNetX MNXR100480.
- 2,3-diaminopropionate + H2O → 2 Ammonium + Pyruvate in the cytosol. 2,3-diaminopropionate amonnia lyase (EC 4.3.1.15), encoded by ygeX [b2871]. Rhea 22085, 22087; KEGG R00195; MetaNetX MNXR97138.
- H2O + Lactose → D-Galactose + D-Glucose in the periplasm. B-galactosidase (EC 3.2.1.23, 3.2.1.108), encoded by bglX [b2132]. Rhea 10077, 10078; KEGG R06114, R01100; MetaNetX MNXR101000.
- D Arabinose ⇌ D-Ribulose in the cytosol. L-fucose isomerase (EC 5.3.1.3), encoded by fucI [b2802]. Rhea 13849, 13852; KEGG R01577; MetaNetX MNXR95909.
- H2O + Alpha-D-Ribose 5-phosphate → Phosphate + D-Ribose in the periplasm. Ribose 5-phosphate phosphatase, encoded by aphA [b4055] or phoA [b0383]. MetaNetX MNXR103410.
- ATP + Alpha-D-Ribose 1-phosphate → ADP + H+ + D-Ribose 1,5-bisphosphate in the cytosol. Ribose 1-phosphokinase, no gene assigned. Rhea 29776, 29775; MetaNetX MNXR103408.
- ATP + D-Ribose 1,5-bisphosphate → ADP + 5-Phospho-alpha-D-ribose 1-diphosphate in the cytosol. Ribose-1,5-bisphosphokinase (EC 2.7.4.23), encoded by phnN [b4094]. Rhea 20110, 20111; KEGG R06836; MetaNetX MNXR103407.
- 1,4-alpha-D-glucan → Maltohexaose in the cytosol. Alpha-amylase, encoded by amyA [b1927]. MetaNetX MNXR95153.
- 1,4-alpha-D-glucan → Maltohexaose in the periplasm. Alpha-amylase (periplasm), encoded by malS [b3571]. MetaNetX MNXR95153.
- H2O + Uridine → D-Ribose + Uracil in the cytosol. Uridine hydrolase (EC 3.2.2.3), encoded by rihB [b2162] or rihA [b0651] or rihC [b0030]. Rhea 15580, 15578; KEGG R01080; MetaNetX MNXR105161.
- D-Allose + ATP → ADP + D-Allose 6-phosphate + H+ in the cytosol. Allose kinase (EC 2.7.1.55), encoded by alsK [b4084]. KEGG R03576; MetaNetX MNXR95765.
- D-Allose 6-phosphate ⇌ Allulose 6-phosphate in the cytosol. Allose 6-phosphate isomerase (EC 5.3.1.6), encoded by rpiB [b4090]. Rhea 28430, 28433; KEGG R09030; MetaNetX MNXR95766.
- H+ + D-Lactaldehyde + NADPH → (R)-Propane-1,2-diol + NADP+ in the cytosol. Propane-1,2-diol:NADP+ 1-oxidoreductase (EC 1.1.1), encoded by yahK [b0325]. MetaNetX MNXR103108.
- D-Galactarate → 5-Dehydro-4-deoxy-D-glucarate + H2O in the cytosol. Galactarate dehydratase (EC 4.2.1.42), encoded by garD [b3128]. Rhea 16008, 16006; KEGG R05608; MetaNetX MNXR99955.
- 2,5-diketo-D-gluconate + H+ + NADH → 5-Dehydro-D-gluconate + NAD+ in the cytosol. 2,5-diketo-D-gluconate reductase (NADH), encoded by ghrB [b3553]. Rhea 30103, 30105; MetaNetX MNXR97490.
- Glycerol 2-phosphate + H2O → Glycerol + Phosphate in the periplasm. Glycerol 2-phosphate phosphatase (periplasmic) (EC 3.1.3.19), encoded by aphA [b4055] or phoA [b0383]. Rhea 13106, 13108; KEGG R01043; MetaNetX MNXR99852.
- H2O + UDPglucose → D-Glucose 1-phosphate + 2 H+ + UMP in the periplasm. UDPglucose pyrophosphohydrolase (EC 3.6.1.8, 3.6.1.45, 3.6.1.9), encoded by ushA [b0480]. Rhea 29558, 29557; KEGG R00287; MetaNetX MNXR143430.
- H2O + NADP+ + Propanal → 2 H+ + NADPH + Propionate (n-C3:0) in the cytosol. Aldehyde dehydrogenase (propanal, NADP), encoded by aldB [b3588] or ahr [b4269] or yqhD [b3011]. MetaNetX MNXR95754.
- D-Galactonate → 2-Dehydro-3-deoxy-D-galactonate + H2O in the cytosol. Galactonate dehydratase (EC 4.2.1.140, 4.2.1.6), encoded by dgoD [b4478]. Rhea 18651, 18652; KEGG R03033; MetaNetX MNXR99957.
- 2-Dehydro-3-deoxy-D-galactonate + ATP → 2-Dehydro-3-deoxy-D-galactonate 6-phosphate + ADP + H+ in the cytosol. 2-dehydro-3-deoxygalactonokinase (EC 2.7.1.58, 2.7.1.178), encoded by dgoK [b3693]. Rhea 16527, 16525; KEGG R03387; MetaNetX MNXR97213.
- 2 Deoxy D glucose 6 phosphate + H2O → 2 Deoxy D glucose + Phosphate in the cytosol. 2 deoxyglucose 6 phosphatase (EC 3.1.3.68), encoded by yigL [b3826] or hxpB [b1727] or hxpA [b2293] or cof [b0446]. Rhea 22239, 22237; KEGG R02587; MetaNetX MNXR94794.
- 2-Oxobutanoate + CoA → Formate + Propanoyl-CoA in the cytosol. 2-Oxobutanoate formate lyase (EC 2.3.1.54), encoded by (pflA [b0902] and pflB [b0903] and grcA [b2579]) or (pflA [b0902] and pflB [b0903]) or (pflA [b0902] and tdcE [b3114]). Rhea 28055, 28056; KEGG R06987; MetaNetX MNXR102135.
- Formyl-CoA(4-) + Oxalate ⇌ Formate + Oxalyl-CoA in the cytosol. Formyl-CoA Transferase (EC 2.8.3.16), encoded by frc [b2374]. Rhea 16546, 16545; KEGG R07290; MetaNetX MNXR99616.
- H+ + Oxalyl-CoA → CO2 + Formyl-CoA(4-) in the cytosol. Oxalyl-CoA decarboxylase (EC 4.1.1.8), encoded by oxc [b2373]. Rhea 19335, 19336; KEGG R01908; MetaNetX MNXR102239.
- 6-Phospho-beta-D-glucosyl-(1,4)-D-glucose + H2O → D-Glucose 6-phosphate + D-Glucose in the cytosol. 6-phospho-beta-glucosidase, encoded by chbF [b1734] or ascB [b2716] or bglB [b3721]. MetaNetX MNXR96242.
- D-tartrate → H2O + Oxaloacetate in the cytosol. D(-)-tartrate dehydratase (EC 4.2.1.81), encoded by fumB [b4122]. Rhea 18289, 18291; KEGG R00340; MetaNetX MNXR97802.
- Psicoselysine ⇌ Fructoselysine in the cytosol. Fructoselysine 3-epimerase, encoded by frlC [b4474]. Rhea 28391, 28390; MetaNetX MNXR99654.
- ATP + Fructoselysine → ADP + Fructoselysine Phosphate + H+ in the cytosol. Fructoselysine Kinase, encoded by frlD [b3374]. MetaNetX MNXR99655.
- L-Galactonate + NAD+ → H+ + NADH + D-Tagaturonate in the cytosol. L-galactonate oxidoreductase (EC 1.1.1.), encoded by lgoD [b4358]. Rhea 30184, 30186; MetaNetX MNXR99956.
- Cyclic diguanosine monophosphate + H2O → 5-Phosphoguanylyl(3->5)guanosine + H+ in the cytosol. 3,5-cyclic-nucleotide phosphodiesterase, encoded by pdeF [b2503] or dosP [b1489] or pdeH [b3525] or pdeR [b1285] or pdeL [b0315]. MetaNetX MNXR96524.
- H2O + NAD+ + Phenylacetaldehyde ⇌ 2 H+ + NADH + Phenylacetic acid in the cytosol. Aldehyde dehydrogenase (phenylacetaldehyde, NAD) (EC 1.2.1.5, 1.2.1.39), encoded by feaB [b1385]. Rhea 21392, 21395; KEGG R02536; MetaNetX MNXR95743.
- ATP + CoA + Phenylacetic acid → AMP + Phenylacetyl-CoA + Diphosphate in the cytosol. Phenylacetate-CoA ligase (EC 6.2.1.30), encoded by paaK [b1398]. Rhea 20959, 20958; KEGG R02539; MetaNetX MNXR102315.
- H2O + Phenylacetyl-CoA → CoA + H+ + Phenylacetic acid in the cytosol. Phenylacetyl-CoA thioesterase, encoded by paaI [b1396].
- H+ + NADPH + O2 + Phenylacetyl-CoA → H2O + NADP+ + Ring 1,2-epoxyphenylacetyl-CoA in the cytosol. Ring 1,2-phenylacetyl-CoA epoxidase (NADPH), encoded by paaD [b1391] and paaA [b1388] and paaE [b1392] and paaB [b1389] and paaC [b1390]. MetaNetX MNXR102314.
- Ring 1,2-epoxyphenylacetyl-CoA ⇌ 2-oxepin-2(3H)-ylideneacetyl-CoA in the cytosol. Ring 1,2-epoxyphenylacetyl-CoA isomerase (oxepin-CoA forming), encoded by paaG [b1394]. MetaNetX MNXR103993.
- 2-oxepin-2(3H)-ylideneacetyl-CoA + 2 H2O + NADP+ → 3-oxo-5,6-dehydrosuberyl-CoA + 2 H+ + NADPH in the cytosol. Oxepin-CoA hydrolase/ 3-oxo-5,6-dehydrosuberyl-CoA semialdehyde dehydrogenase (NADP+), encoded by paaZ [b1387]. Rhea 34875, 34876; MetaNetX MNXR102240.
- 3-oxo-5,6-dehydrosuberyl-CoA + CoA → 2,3-dehydroadipyl-CoA + Acetyl-CoA in the cytosol. 3-oxo-5,6-dehydrosuberyl-CoA thiolase (EC 2.3.1.223), encoded by paaJ [b1397] and paaG [b1394]. Rhea 34441, 34440; MetaNetX MNXR102241.
- 2,3-dehydroadipyl-CoA + H2O ⇌ (3S)-3-Hydroxyadipyl-CoA in the cytosol. 2,3-dehydroadipyl-CoA hydratase (EC 4.2.1.17), encoded by paaF [b1393]. Rhea 34864, 34866; MetaNetX MNXR97357.
- (3S)-3-Hydroxyadipyl-CoA + NAD+ ⇌ H+ + NADH + 3-Oxoadipyl-CoA in the cytosol. 3-hydroxyadipyl-CoA dehydrogenase (NAD+) (EC 1.1.1.35, 1.1.1.157), encoded by paaH [b1395]. Rhea 34851, 34852; KEGG R06941; MetaNetX MNXR100555.
- Acetoacetate + Acetyl-CoA → Acetoacetyl-CoA + Acetate in the cytosol. Acetyl-CoA:acetoacetyl-CoA transferase (EC 2.8.3.9, 2.8.3.8), encoded by (atoA [b2222] and atoD [b2221]) or ydiF [b1694]. Rhea 27809, 27807; KEGG R01359; MetaNetX MNXR95193.
- Acetyl-CoA + Hexanoate (n-C6:0) → Acetate + Hexanoyl-CoA (n-C6:0CoA) in the cytosol. Acetyl-CoA:hexanoate-CoA transferase (EC 2.8.3.8), encoded by atoA [b2222] and atoD [b2221]. MetaNetX MNXR100751.
- D-Xylonate ⇌ 2-dehydro-3-deoxy-D-arabinonate + H2O in the cytosol. D-xylonate dehydratase, encoded by yagF [b0269] or yjhG [b4297].
- H2O + 1-O-methyl-Beta-D-glucuronate → D-Glucuronate + Methanol in the cytosol. 1-O-Methyl-Beta-D-glucuronidase, encoded by uidA [b1617].
- Myo-Inositol + O2 ⇌ D-Glucuronate + H2O + H+ in the cytosol. Myo-Inositol:oxygen oxidoreductase (EC 1.13.99.1), encoded by yhiJ [b3488]. Rhea 23697, 23696; KEGG R01184; MetaNetX MNXR100839.
- 3-Hydroxypropanal + H+ + NADPH ⇌ 1,3-Propanediol + NADP+ in the cytosol. 1,3-propanediol dehydrogenase, encoded by yqhD [b3011].
- Glycerol 2-phosphate + H2O → Glycerol + Phosphate in the cytosol. Glycerol-2-phosphate phosphatase (EC 3.1.3.19), encoded by suhB [b2533]. Rhea 13106, 13108; KEGG R01043; MetaNetX MNXR99852.
- 2-hydroxyethyldisulfide + 2 Reduced glutathione → Oxidized glutathione + 2 Mercaptoethanol in the cytosol. 2-hydroxyethyldisulfide reductase, encoded by yghU [b2989] or yfcG [b2302].
- Cholate c + NAD+ → 3?,12?-dihydroxy-7-oxo-5?-cholan-24-oate + H+ + NADH in the cytosol. 7-?-hydroxysteroid dehydrogenase, encoded by hdhA [b1619].
- Phenylhydantoin + H2O → Phenylureidoacetic acid in the cytosol. Phenylhydantoinase, encoded by hyuA [b2873].
- 6,7-Dihydropteridine + 3 H+ + NADPH → NADP+ + 5,6,7,8-tetrahydropteridine in the cytosol. Dihydropteridine reductase (EC 1.5.1.34), encoded by nfsB [b0578]. Rhea 17867, 17866; KEGG R07355; MetaNetX MNXR97443.
- 6,7-Dihydropteridine + 3 H+ + NADH → NAD+ + 5,6,7,8-tetrahydropteridine in the cytosol. Dihydropteridine reductase (NADH) (EC 1.5.1.34), encoded by nfsB [b0578]. Rhea 17871, 17869; KEGG R07354; MetaNetX MNXR97444.
- 3,4-dihydroxyphenylacetyl-CoA + H2O → 3-4-Dihydroxyphenylacetate + CoA + H+ in the cytosol. Hydroxyphenylacetyl-CoA thioesterase, encoded by paaI [b1396].
- Diacetylchitobiose-6-phosphate + H2O → Acetate + N-monoacetylchitobiose 6'-phosphate in the cytosol. Chito-oligosaccharide mono-deacetylase, encoded by chbG [b1733].
- H2O + N-monoacetylchitobiose 6'-phosphate → N-Acetyl-D-glucosamine 6-phosphate + D-Glucosamine in the cytosol. Monoacetylchitobiose-6-phosphate hydrolase, encoded by chbF [b1734].
- Curcumin + H+ + NADPH → Dihydrocurcumin + NADP+ in the cytosol. NADPH-dependent curcumin reductase, encoded by curA [b1449].
- Dihydrocurcumin + H+ + NADPH → NADP+ + Tetrahydrocurcumin in the cytosol. NADPH-dependent dihydrocurcumin reductase, encoded by curA [b1449].
- D-Erythrose 4-phosphate + H2O → D-erythrose + Phosphate in the cytosol. Erythrose-4-phosphate phosphatase, encoded by ybiV [b0822] or hxpA [b2293] or yqaB [b2690] or yigL [b3826] or hxpB [b1727].
- H2O + D-Ribulose 5-phosphate → Phosphate + D-Ribulose in the cytosol. Ribulose-5-Phosphate Phosphatase, encoded by hxpA [b2293].
- 3-Phosphohydroxypyruvate + H2O → Hydroxypyruvate + Phosphate in the cytosol. 3-phosphohydroxypyruvate phosphatase, encoded by nudL [b1813].
- H+ + Hydroxypyruvate + NADPH → (R)-Glycerate + NADP+ in the cytosol. Hydroxypyruvate reductase (NADPH) (EC 1.1.1.79, 1.1.1.81), encoded by ghrA [b1033] or ghrB [b3553]. Rhea 18660, 18659; KEGG R01392; MetaNetX MNXR100336.
- H+ + Hydroxypyruvate + NADH → (R)-Glycerate + NAD+ in the cytosol. Hydroxypyruvate reductase (NADH) (EC 1.1.1.26, 1.1.1.29, 1.1.1.81), encoded by ghrA [b1033] or ghrB [b3553]. Rhea 17906, 17907; KEGG R01388; MetaNetX MNXR100325.
- L-rhamnonate ⇌ H2O + 2-dehydro-3-deoxy-L-rhamnonate in the cytosol. L-rhamnonate dehydratase, encoded by rhmD [b2247].
- H2O + 1-(?-D-sulfoquinovosyl)glycerol → Glycerol + Sulphoquinovose in the cytosol. Sulfoquinovosidase, encoded by yihQ [b3878].
- Sulphoquinovose → 6-deoxy-6-sulphofructose in the cytosol. Sulfoquinovose isomerase, encoded by yihS [b3880].
- ATP + 6-deoxy-6-sulphofructose → ADP + H+ + 6-deoxy-6-sulphofructose 1-phosphate in the cytosol. 6-deoxy-6-sulfofructose kinase, encoded by yihV [b3883].
- 6-deoxy-6-sulphofructose 1-phosphate → Dihydroxyacetone phosphate + Sulpholactaldehyde in the cytosol. 6-deoxy-6-sulfofructose-1-phosphate aldolase, encoded by yihT [b3881].
- H+ + NADH + Sulpholactaldehyde → 2,3-Dihydroxypropane-1-sulfonate + NAD+ in the cytosol. 3-sulfolactaldehyde reductase, encoded by yihU [b3882].
- ATP + Methylphosphonic acid → Adenine + ?-D-ribose-1-methylphosphonate-5-triphosphate in the cytosol. ?-D-ribose 1-methylphosphonate 5-triphosphate synthase, encoded by phnL [b4096] and phnH [b4100] and phnI [b4099] and phnG [b4101].
- H2O + ?-D-ribose-1-methylphosphonate-5-triphosphate → H+ + Diphosphate + ?-D-ribose-1-methylphosphonate 5-phosphate in the cytosol. RPnTP hydrolase, encoded by phnM [b4095].
- ?-D-ribose-1-methylphosphonate 5-phosphate → Methane + 5-phospho-?-D-ribose 1,2-cyclic phosphate in the cytosol. Carbon-phosphorous lyase, encoded by phnJ [b4098].
- H2O + 5-phospho-?-D-ribose 1,2-cyclic phosphate → H+ + D-Ribose 1,5-bisphosphate in the cytosol. 5-phospho-?-D-ribosyl 1,2-cyclic phosphate phosphodiesterase, encoded by phnP [b4092].
- D-Fructose 1-phosphate + H2O → D-Fructose + Phosphate in the cytosol. D-fructose 1-phosphate phosphatase, encoded by yqaB [b2690] or hxpA [b2293] or ybiV [b0822] or yidA [b3697].
- 3-Hydroxypropanal + H2O + NAD+ → 3-Hydroxypropanoate + 2 H+ + NADH in the cytosol. 3-Hydroxypropanal Dehydrogenase, encoded by puuC [b1300].
- 2-hydroxycyclohepta-1,4,6-triene-1-carboxyl-CoA + H2O → 2-hydroxycyclohepta-1,4,6-triene-1-carboxylate + CoA in the cytosol. 2-hydroxycyclohepta-1,4,6-triene-1-carboxyl-CoA thioesterase, encoded by paaY [b1400].
- Gamma-glutamyl-gamma aminobutyric acid + H2O → 4-Aminobutanoate + L-Glutamate in the cytosol. Gamma-glutamyl-gamma-aminobutyric acid hydrolase (EC 3.5.1.94), encoded by puuD [b1298]. Rhea 19740, 19739; KEGG R07419; MetaNetX MNXR100114.
- ATP + L-Glutamate + Putrescine → ADP + Gamma-glutamyl-putrescine + H+ + Phosphate in the cytosol. Gamma glutamyl putrescine synthase (EC 6.3.1.11), encoded by puuA [b1297]. MetaNetX MNXR100132.
- Gamma-glutamyl-putrescine + H2O + O2 → Gamma-glutamyl-gamma-butyraldehyde + Hydrogen peroxide + Ammonium in the cytosol. Gamma glutamyl putrescine oxidase, encoded by puuB [b1301]. MetaNetX MNXR100131.
- Gamma-glutamyl-gamma-butyraldehyde + H2O + NADP+ ⇌ Gamma-glutamyl-gamma aminobutyric acid + 2 H+ + NADPH in the cytosol. Gamma-glutamyl-gamma aminobutyric acid dehydrogenase (EC 1.2.1.-), encoded by puuC [b1300]. Rhea 28410, 28412; KEGG R07418; MetaNetX MNXR100113.